Cardiolipin Biosynthesis CL(16:1(9Z)/16:1(11Z)/16:1(11Z)/20:1(11Z)) (PW012792)

Organism: Saccharomyces cerevisiae S288C
Source: YMDB

Proteins
Probable 1-acyl-sn-glycerol-3-phosphate acyltransferase (SLC1, YDL052C, P33333); Glycerol-3-phosphate O-acyltransferase 1 (GPT1, YBL011W, P32784); Glycerol-3-phosphate O-acyltransferase 2 (GPT2, YKR067W, P36148); Lysophospholipid acyltransferase (ALE1, YOR175C, Q08548); CDP-diacylglycerol--glycerol-3-phosphate 3-phosphatidyltransferase (PGS1, YCL004W, P25578); Phosphatidate cytidylyltransferase (CDS1, YBR029C, P38221); Cardiolipin synthase (CRD1, YDL142C, Q07560); Lipase 5 (TGL5, YOR081C, Q12043); Lipase 4 (TGL4, YKR089C, P36165); Phosphatidylglycerophosphatase GEP4, mitochondrial (GEP4, YHR100C, P38812); Taz1p (N1NWI7); Cld1p (N1P9W4); Mitochondrial distribution and morphology protein 35 (MDM35, YKL053C-A, O60200); Mitochondrial distribution and morphology protein 10 (MDM10, YAL010C, P18409); Maintenance of mitochondrial morphology protein 1 (MMM1, YLL006W, P41800); Mitochondrial distribution and morphology protein 34 (MDM34, YGL219C, P53083); Phosphatidate cytidylyltransferase, mitochondrial (TAM41, YGR046W, P53230); Protein UPS1, mitochondrial (UPS1, YLR193C, Q05776); Lysophosphatidic acid:oleoyl-CoA acyltransferase 1 (LOA1, YPR139C, Q06508); Mitochondrial distribution and morphology protein 12 (MDM12, YOL009C, Q92328)

Metabolites
Coenzyme A; Glycerol 3-phosphate; Pyrophosphate; LPA(16:0/0:0); Cytidine triphosphate; Palmityl-CoA; Dihydroxyacetone phosphate; Cytidine monophosphate; NADPH; NADP; hexadec-2-enoyl-CoA; palmitoyl-CoA; hydron; water; phosphate; PA(16:0/16:1(9Z)); CL(16:1(9Z)/16:1(11Z)/16:1(11Z)/20:1(11Z)); 1-MLCL(0:0/16:0/16:0/16:0); 2-MLCL(16:0/16:0/16:0/0:0); CDP-DG(16:1(11Z)/20:1(11Z)); CDP-DG(16:1(9Z)/16:1(11Z)); PA(16:1(9Z)/16:1(11Z)); PGP(16:1(9Z)/16:1(11Z)); PG(16:1(9Z)/16:1(11Z)); Glycerone phosphate

Reactions of these enzymes among the pathway's metabolites
1. PA(16:1(9Z)/16:1(11Z)) + Hydrogen Ion + Cytidine triphosphate => Pyrophosphate + CDP-DG(16:1(9Z)/16:1(11Z)); enzyme: Phosphatidate cytidylyltransferase (CDS1), Phosphatidate cytidylyltransferase, mitochondrial (TAM41)
2. CDP-DG(16:1(9Z)/16:1(11Z)) + Glycerol 3-phosphate => PGP(16:1(9Z)/16:1(11Z)) + Hydrogen Ion + Cytidine monophosphate; enzyme: CDP-diacylglycerol--glycerol-3-phosphate 3-phosphatidyltransferase (PGS1)
3. PGP(16:1(9Z)/16:1(11Z)) + Water => Phosphate + PG(16:1(9Z)/16:1(11Z)); enzyme: Phosphatidylglycerophosphatase GEP4, mitochondrial (GEP4)
4. PG(16:1(9Z)/16:1(11Z)) + CDP-DG(16:1(11Z)/20:1(11Z)) => Cytidine monophosphate + Hydrogen Ion + CL(16:1(9Z)/16:1(11Z)/16:1(11Z)/20:1(11Z)); enzyme: Cardiolipin synthase (CRD1)
5. CL(16:1(9Z)/16:1(11Z)/16:1(11Z)/20:1(11Z)) => 1-MLCL(0:0/16:0/16:0/16:0); enzyme: Cld1p (N1P9W4)
6. 2-MLCL(16:0/16:0/16:0/0:0) => CL(16:1(9Z)/16:1(11Z)/16:1(11Z)/20:1(11Z)); enzyme: Taz1p (N1NWI7)